N-glycan biosynthesis in Saccharomyces cerevisiae S288C
Subsystem of The Consensus Genome-Scale Metabolic Model of Yeast (hongzhonglu/digital_cell_course), a genome-scale metabolic model of Saccharomyces cerevisiae S288C. It holds 11 reactions and 20 genes.

reaction | equation | compartment | EC | gene rule | PMID
r_0192: alpha 1,2-mannosyltransferase | beta-D-mannosyldiacetylchitobiosyldiphosphodolichol + GDP-alpha-D-mannose + H+ -> alpha-D-mannosyl-beta-D-mannosyldiacetylchitobiosyldiphosphodolichol + GDP | Golgi | 2.4.1.- | KTR4 [YBR199W] or KTR3 [YBR205W] or KRE2 [YDR483W] or YUR1 [YJL139C] or KTR2 [YKR061W] or KTR5 [YNL029C] or KTR1 [YOR099W] or KTR6 [YPL053C] | 14752117, 21623372, 8631921, 9020857
r_0361: dolichyl-phosphate D-mannosyltransferase | dolichyl phosphate [cytoplasm] + GDP-alpha-D-mannose [cytoplasm] -> dolichyl D-mannosyl phosphate [endoplasmic reticulum] + GDP [cytoplasm] + H+ [cytoplasm] | several | 2.4.1.83 | DPM1 [YPR183W] | -
r_0362: dolichyl-phosphate-mannose--protein mannosyltransferase | dolichyl D-mannosyl phosphate -> dolichyl phosphate + mannan | endoplasmic reticulum | 2.4.1.109 | (PMT2 [YAL023C] and PMT1 [YDL095W]) or PMT5 [YDL093W] or PMT4 [YJR143C] or PMT3 [YOR321W] | -
r_4313: Alpha-1,2-mannosyltransferase ALG9 (EC 2.4.1.259) (EC 2.4.1.261) (Asparagine-linked glycosylation protein 9) (Dol-P-Man:Man(6)GlcNAc(2)-PP-Dol alpha-1,2-mannosyltransferase) (Dol-P-Man:Man(8)GlcNAc(2)-PP-Dol alpha-1,2-mannosyltransferase) | dolichyl D-mannosyl phosphate + G10595 <-> dolichyl phosphate + G10596 | endoplasmic reticulum | 2.4.1.259, 2.4.1.261 | ALG9 [YNL219C] | -
r_4314: Alpha-1,2-mannosyltransferase ALG9 (EC 2.4.1.259) (EC 2.4.1.261) (Asparagine-linked glycosylation protein 9) (Dol-P-Man:Man(6)GlcNAc(2)-PP-Dol alpha-1,2-mannosyltransferase) (Dol-P-Man:Man(8)GlcNAc(2)-PP-Dol alpha-1,2-mannosyltransferase) | dolichyl D-mannosyl phosphate + G10597 <-> dolichyl phosphate + G00007 | endoplasmic reticulum | 2.4.1.259, 2.4.1.261 | ALG9 [YNL219C] | -
r_4316: Dol-P-Man:Man(7)GlcNAc(2)-PP-Dol alpha-1,6-mannosyltransferase (EC 2.4.1.260) (Asparagine-linked glycosylation protein 12) (Dolichyl-P-Man:Man(7)GlcNAc(2)-PP-dolichyl-alpha-1,6-mannosyltransferase) (Extracellular mutant protein 39) (Mannosyltransferase ALG12) | dolichyl D-mannosyl phosphate + G10596 <-> dolichyl phosphate + G10597 | endoplasmic reticulum | 2.4.1.260 | ALG12 [YNR030W] | -
r_4320: dolichyl beta-D-glucosyl phosphate:D-Man-alpha-(1->2)-D-Man-alpha-(1->2)-D-Man-alpha-(1->3)-[D-Man-alpha-(1->2)-D-Man-alpha-(1->3)-[D-Man-alpha-(1->2)-D-Man-alpha-(1->6)]-D-Man-alpha-(1->6)]-D-Man-beta-(1->4)-D-GlcNAc-beta-(1->4)-D-GlcNAc-diphosphodolichol alpha-1,3-glucosyltransferase | H+ + Dolichyl beta-D-glucosyl phosphate + G00007 <-> dolichyl phosphate + G10598 | endoplasmic reticulum | 2.4.1.267 | ALG6 [YOR002W] | -
r_4241: Mannosyl-oligosaccharide glucosidase (EC 3.2.1.106) (Processing A-glucosidase I) (Glucosidase I) | H2O + G00009 <-> G00171 + D-glucose | endoplasmic reticulum | 3.2.1.106 | CWH41 [YGL027C] | -
r_4242: Initiation-specific alpha-1,6-mannosyltransferase (EC 2.4.1.232) (Outer chain elongation protein 1) | GDP-alpha-D-mannose + G10694 <-> H+ + GDP + G01813 | endoplasmic reticulum | 2.4.1.232 | OCH1 [YGL038C] | -
r_4310: GDP-mannose:glycolipid 1,2-alpha-D-mannosyltransferase | 2 GDP-alpha-D-mannose + G00005 <-> 2 H+ + 2 GDP + G10526 | endoplasmic reticulum | 2.4.1.131 | ALG11 [YNL048W] | -
r_4311: GDP-mannose:glycolipid 1,2-alpha-D-mannosyltransferase | 2 GDP-alpha-D-mannose + G10526 <-> 2 H+ + 2 GDP + G00006 | endoplasmic reticulum | 2.4.1.131 | ALG11 [YNL048W] | -

Genes: KTR4, KTR3, KRE2, YUR1, KTR2, KTR5, KTR1, KTR6, DPM1, PMT2, PMT1, PMT5, PMT4, PMT3, CWH41, OCH1, ALG11, ALG9, ALG12, ALG6